One subsystem of 158879.11 (emmamglass/PATHGENN), a genome-scale metabolic model of Staphylococcus aureus subsp. aureus N315: 10 reactions and 15 genes.
The model file names no subsystems; reactions are grouped by the subsystem or pathway that their identifiers have in BiGG, VMH, KEGG or MetaCyc, so a group may be only a fragment of its pathway.
The model names genes by KEGG entries, such as sau:SA1587. These are probably homologs, not this organism's own genes.

reaction | equation | compartment | EC | gene rule | PMID
3,4-Dihydroxy-2-butanone 4-phosphate synthase | D-Ribulose5-phosphate → 3-4-dihydroxy-2-butanone4-phosphate + Formate + H+ | cytosol | 4.1.99.12 | sau:SA1587 | -
5-amino-6-(D-ribitylamino)uracil butanedionetransferase | 4--1-D-Ribitylamino-5-aminouracil + 3-4-dihydroxy-2-butanone4-phosphate → 6-7-Dimethyl-8--1-D-ribityllumazine + 2 H2O + Phosphate + H+ | cytosol | 2.5.1.78 | sau:SA1586 | -
6,7-Dimethyl-8-(1-D-ribityl)lumazine:6,7-dimethyl-8-(1-D-ribityl) | H+ + 2 6-7-Dimethyl-8--1-D-ribityllumazine → Riboflavin + 4--1-D-Ribitylamino-5-aminouracil | cytosol | 2.5.1.9 | sau:SA1588 | -
ATP:riboflavin 5'-phosphotransferase | ATP + Riboflavin ⇌ ADP + FMN | cytosol | 2.7.1.26 | sau:SA1115 or sbr:SY1_23010 or clo:HMPREF0868_0253 | -
Fmn Hydrolase | H2O + FMN → Riboflavin + Phosphate + H+ | cytosol | 3.1.3.-, 3.1.3.102, 3.1.3.2 | mmk:MU9_1547 or skl:C7J89_03665 or erm:EYR00_04730 | -
ATP:FMN adenylyltransferase | ATP + FMN → PPi + FAD | cytosol | 2.7.7.2 | sau:SA1115 or sbr:SY1_23010 or clo:HMPREF0868_0253 | -
GTP 7,8-8,9-dihydrolase (diphosphate-forming) | 3 H2O + GTP → 2,5-Diamino-6-(5'-phosphoribosylamino)-4-pyrimidineone + PPi + Formate + 3 H+ | cytosol | 3.5.4.25 | sau:SA1587 | -
2,5-Diamino-6-hydroxy-4-(5-phosphoribosylamino)-pyrimidine 2-aminohydrolase | H2O + H+ + 2,5-Diamino-6-(5'-phosphoribosylamino)-4-pyrimidineone → 5-Amino-6--5-phosphoribosylaminouracil + NH3 | cytosol | 3.5.4.26 | sau:SA1589 | -
5-Amino-6-(5-Phosphoribitylamino)Uracil:Nadp+ 1'-Oxidoreductase | 5-Amino-6--5-phosphoribitylaminouracil + NADP ⇌ NADPH + H+ + 5-Amino-6--5-phosphoribosylaminouracil | cytosol | 1.1.1.193 | sau:SA1589 | -
5-amino-6-(5-phosphoribitylamino)uracil phosphatase | H2O + 5-Amino-6--5-phosphoribitylaminouracil → 4--1-D-Ribitylamino-5-aminouracil + Phosphate | cytosol | 3.1.3.-, 3.1.3.104 | lyg:C1N55_05065 or blh:BaLi_c38460 or sau:SA0832 or pswu:SY83_20725 or skl:C7J89_03665 or phc:BBI08_12110 or erm:EYR00_04730 | -

Subsystem: Riboflavin metabolism